E_rectale_ATCC33656 (cumbof/muODE): adenosine deoxyribonucleotides de novo biosynthesis II
Organism: an organism or community that the file does not name
16 reactions and 2 genes.

1. ATP:2'-deoxy-5-hydroxymethylcytidine-5'-diphosphate phosphotransferase, EC 2.7.4.6
   ATP + 2'-Deoxy-5-hydroxymethylcytidine-5'-diphosphate <-> ADP + 2'-Deoxy-5-hydroxymethylcytidine-5'-triphosphate  (cytosol)
   Genes: NC_012781_1_380

2. ATP:UDP phosphotransferase, EC 2.7.4.6
   ATP + UDP <-> ADP + UTP  (cytosol)
   Genes: NC_012781_1_380

3. Anaerobic Uridine desoxribonucleotide-triphosphate reductase, EC 1.1.98.6
   H+ + UTP + Formate -> H2O + CO2 + dUTP  (cytosol)
   Genes: NC_012781_1_2122

4. ATP:dUDP phosphotransferase, EC 2.7.4.6
   ATP + dUDP <-> ADP + dUTP  (cytosol)
   Genes: NC_012781_1_380

5. ATP:GDP phosphotransferase, EC 2.7.4.6
   ATP + GDP <-> ADP + GTP  (cytosol)
   Genes: NC_012781_1_380

6. ATP:nucleoside-diphosphate phosphotransferase, EC 2.7.4.6
   ATP + NDP <-> ADP + NTP  (cytosol)
   Genes: NC_012781_1_380

7. ATP:CDP phosphotransferase, EC 2.7.4.6
   ATP + CDP <-> ADP + CTP  (cytosol)
   Genes: NC_012781_1_380

8. Anaerobic Cytosine desoxribonucleotide-triphosphate reductase, EC 1.1.98.6
   H+ + Formate + CTP -> H2O + CO2 + dCTP  (cytosol)
   Genes: NC_012781_1_2122

9. ATP:dCDP phosphotransferase, EC 2.7.4.6
   ATP + dCDP <-> ADP + dCTP  (cytosol)
   Genes: NC_012781_1_380

10. ATP:IDP phosphotransferase, EC 2.7.4.6
   ATP + IDP <-> ADP + ITP  (cytosol)
   Genes: NC_012781_1_380

11. ATP:dADP phosphotransferase, EC 2.7.4.6
   ATP + dADP <-> ADP + dATP  (cytosol)
   Genes: NC_012781_1_380

12. ATP:dGDP phosphotransferase, EC 2.7.4.6
   ATP + dGDP <-> ADP + dGTP  (cytosol)
   Genes: NC_012781_1_380

13. ATP:dTDP phosphotransferase, EC 2.7.4.6
   ATP + dTDP <-> ADP + TTP  (cytosol)
   Genes: NC_012781_1_380

14. ATP:dIDP phosphotransferase, EC 2.7.4.6
   ATP + dIDP <-> ADP + dITP  (cytosol)
   Genes: NC_012781_1_380

15. Anaerobic Adenosine desoxribonucleotide-triphosphate reductase, EC 1.1.98.6
   H+ + ATP + Formate -> H2O + CO2 + dATP  (cytosol)
   Genes: NC_012781_1_2122

16. Anaerobic Guanine desoxribonucleotide-triphosphate reductase, EC 1.1.98.6
   H+ + Formate + GTP -> H2O + CO2 + dGTP  (cytosol)
   Genes: NC_012781_1_2122

Genes: NC_012781_1_380, NC_012781_1_2122